Alkaloid synthesis in Homo sapiens
Subsystem of recon2 (ImNotaGit/MTA), a genome-scale metabolic model of Homo sapiens. It holds 5 reactions and 5 genes.

1. Carboxylesterase (cocaine) (er) (COKECBESr), EC 3.1.1.1
   H2O + cocaine(1+) => H+ + benzoate + ecgoninium methyl ester(1+)  (endoplasmic reticulum)
   Genes: CES2
   Evidence: PMID 9169443

2. ecgonine methyl esterase (ER) (EGMESTr), EC 3.1.1.-
   H2O + ecgoninium methyl ester(1+) => H+ + ecgonine + methanol  (endoplasmic reticulum)
   Genes: AADAC
   Evidence: PMID 8063807
   Note: SAB  EC 3.1.1.-

3. Ecgonine isomerase (ER) (ECGISOr), EC 5.1.-.-
   ecgonine <=> pseudoecgonine  (endoplasmic reticulum)
   Evidence: PMID 8572717
   Note: SAB  reaction name uncertain

4. Pseudoecgonine CoA transferase (ER) (PECGONCOATr)
   ATP + H+ + CoA + pseudoecgonine => AMP + Diphosphate + Pseudoecgonyl-CoA  (endoplasmic reticulum)
   Evidence: PMID 8572717
   Note: SAB EC 6.2.1.- name uncertain

5. N-Methylputrescine:oxygen oxidoreductase (deaminating) (NMPTRCOX), EC 1.4.3.6
   O2 + N-methylputrescinium(2+) => Hydrogen peroxide + Ammonium + 1-methylpyrrolinium  (cytosol)
   Genes: (AOC1) or (AOC2) or (AOC3) or (AOC2)
   Evidence: PMID 2051998, 3111885